# Cardiolipin Biosynthesis CL(11:0/i-12:0/16:0/19:0) (SMP0186722)

Organism: Homo sapiens
Category: Metabolite Pathway / Metabolic

## Description
Cardiolipin (CL) is an important component of the inner mitochondrial membrane where it constitutes about 20% of the total lipid composition. It is essential for the optimal function of numerous enzymes that are involved in mitochondrial energy metabolism (Wikipedia). Cardiolipin biosynthesis occurs mainly in the mitochondria, but there also exists an alternative synthesis route for CDP-diacylglycerol that takes place in the endoplasmic reticulum. This second route may supplement this pathway. All membrane-localized enzymes are coloured dark green in the image. First, dihydroxyacetone phosphate (or glycerone phosphate) from glycolysis is used by the cytosolic enzyme glycerol-3-phosphate dehydrogenase [NAD(+)] to synthesize sn-glycerol 3-phosphate. Second, the mitochondrial outer membrane enzyme glycerol-3-phosphate acyltransferase esterifies an acyl-group to the sn-1 position of sn-glycerol 3-phosphate to form 1-acyl-sn-glycerol 3-phosphate (lysophosphatidic acid or LPA). Third, the enzyme 1-acyl-sn-glycerol-3-phosphate acyltransferase converts LPA into phosphatidic acid (PA or 1,2-diacyl-sn-glycerol 3-phosphate) by esterifying an acyl-group to the sn-2 position of the glycerol backbone. PA is then transferred to the inner mitochondrial membrane to continue cardiolipin synthesis. Fourth, magnesium-dependent phosphatidate cytidylyltransferase catalyzes the conversion of PA into CDP-diacylglycerol. Fifth, CDP-diacylglycerol--glycerol-3-phosphate 3-phosphatidyltransferase synthesizes phosphatidylglycerophosphate (PGP). Sixth, phosphatidylglycerophosphatase and protein-tyrosine phosphatase dephosphorylates PGP to form phosphatidylglycerol (PG). Last, cardiolipin synthase catalyzes the synthesis of cardiolipin by transferring a phosphatidyl group from a second CDP-diacylglycerol to PG. It requires a divalent metal cation cofactor.

## Reactions among these elements
1. Dihydroxyacetone phosphate + NADH => Glycerol 3-phosphate + NAD; catalyst: Glycerol-3-phosphate dehydrogenase [NAD(+)], cytoplasmic (GPD1)

## Proteins
Glycerol-3-phosphate dehydrogenase [NAD(+)], cytoplasmic (GPD1, P21695); 1-Acyl-sn-glycerol-3-phosphate acyltransferase epsilon (AGPAT5, Q9NUQ2); Phosphatidate cytidylyltransferase 2 (CDS2, O95674); CDP-diacylglycerol--glycerol-3-phosphate 3-phosphatidyltransferase, mitochondrial (PGS1, Q32NB8); Phosphatidylglycerophosphatase and protein-tyrosine phosphatase 1 (PTPMT1, Q8WUK0); Cardiolipin synthase (CRLS1, Q9UJA2); Glycerol-3-phosphate acyltransferase

## Genes in the diagram
GPAM

## Metabolites
Coenzyme A; Cytidine monophosphate; Cytidine triphosphate; Dihydroxyacetone phosphate; Glycerol 3-phosphate; Hydrogen Ion; Isododecanoyl-CoA; NAD; NADH; PG(16:0/16:0); Phosphate; Pyrophosphate; Undecanoyl-CoA; Water

## References
PMID 16678169, PMID 21173190, PMID 22409430, PMID 16460752, PMID 24549054, PMID 7772607, PMID 14702039, PMID 17974005